Nucleotide sugar metabolism in Campylobacter coli 2553
Subsystem of AGORA2 Campylobacter coli 2553, a genome-scale metabolic model of Campylobacter coli 2553, version 2.01. It holds 6 reactions and 9 genes.

reaction | equation | compartment | EC | gene rule | PMID
AGPGT: GTP:alpha-D-glucose-1-phosphate guanylyltransferase | D-Glucose 1-phosphate + GTP + proton => GDP-glucose + Diphosphate | cytosol | - | CCO106_RS00595 or kdsB [WP_002789166.1] | -
DDOGE: CDP-3,6-dideoxy-D-glucose 2-epimerase | CDP-3,6-dideoxy-D-glucose <=> CDP-3,6-dideoxy-D-mannose | cytosol | - | CCO106_RS09410 or WP_002782239.1 or WP_002789576.1 or CCO106_RS08655 | -
G1PAT: ADP:glucose-1-phosphate adenylyltransferase | ADP + D-Glucose 1-phosphate + proton <=> ADP alpha-D-glucoside(2-) + hydrogenphosphate | cytosol | - | WP_002789756.1 or WP_002779206.1 | -
G1PTT: Glucose-1-Phosphate Thymidylyltransferase | dTTP + D-Glucose 1-phosphate + proton => dTDP-glucose(2-) + Diphosphate | cytosol | 2.7.7.24 | - | -
TDPGDH: DTDPglucose 4, 6-Dehydratase | dTDP-glucose(2-) => dTDP-4-dehydro-6-deoxy-alpha-D-glucose(2-) + Water | cytosol | 4.2.1.46 | - | -
OGLUAT: UDP-4-amino-4-deoxy-L-arabinose--oxoglutarate aminotransferase | L-glutamate + UDP-4-ketopentose <=> 2-Oxoglutarate + UDP-4-amino-4-deoxy-L-arabinose | cytosol | - | WP_002789847.1 | -

Genes: CCO106_RS00595, kdsB, CCO106_RS09410, WP_002782239.1, WP_002789576.1, CCO106_RS08655, WP_002789756.1, WP_002779206.1, WP_002789847.1